Glycerophospholipid metabolism in Escherichia coli 4 0522 (part 1 of 2)
Subsystem of AGORA2 Escherichia coli 4 0522, a genome-scale metabolic model of Escherichia coli 4 0522, version 2.01. It holds 206 reactions and 80 genes.

- 2-Acyl-1-(1-Alkenyl)-Sn-Glycero-3-Phosphate + Water <-> 1-Alkenyl-2-acylglycerol + 2 proton + hydrogenphosphate in the cytosol. 2-Acyl-1-(1-alkenyl)-sn-glycero-3-phosphate hydrolase, encoded by WP_001344715.1.
- 1-Alkenyl-2-acylglycerol + CDPcholine <-> Choline plasmalogen + CMP + proton in the cytosol. CDPcholine:1-alkenyl-2-acylglycerol cholinephosphotransferase, encoded by WP_001297350.1.
- 1-alkyl-sn-glycerol 3-phosphate(1-) + Acetyl-CoA + proton <-> 2-Acetyl-1-alkyl-sn-glycero-3-phosphate + Coenzyme A in the cytosol. Acetyl-CoA:1-alkyl-sn-glycero-3-phosphate 2-O-acetyltransferase, encoded by WP_000989414.1 or EC40522_RS12655.
- 14-methyl-hexa-decanoyl-ACP + Coenzyme A <-> acyl carrier protein + fa12coa,Anteiso-C17:0 CoA Anteisoheptadecanoyl-CoA in the cytosol. 14-methyl-hexa-decanoyl-ACP[acyl-carrier-protein] transferase (EC 2.3.1.180), encoded by WP_000191374.1 or EC40522_RS17880.
- 2-methylbutanoyl-CoA(4-) + acyl carrier protein <-> 2-methylbutanoyl-ACP,2-methylbutyryl-ACP + Coenzyme A in the cytosol. 2-methylbutanoyl-CoA[acyl-carrier-protein] transferase (EC 2.3.1.180), encoded by WP_000191374.1 or EC40522_RS17880.
- 12-methyl-tetra-decanoyl-ACP + Coenzyme A <-> acyl carrier protein + fa4coa,Anteiso-C15:0 CoA Anteisopentadecanoyl-CoA in the cytosol. 12-methyl-tetra-decanoyl-ACP[acyl-carrier-protein] transferase (EC 2.3.1.180), encoded by EC40522_RS17880 or WP_000191374.1.
- acyl carrier protein + isobutyryl-CoA(4-) <-> 2-methylpropionyl-ACP,isobutyryl-ACP + Coenzyme A in the cytosol. 2-methylpropionyl-CoA[acyl-carrier-protein] transferase (EC 2.3.1.180), encoded by EC40522_RS17880 or WP_000191374.1.
- 14-methyl-pentadecanoyl-ACP + Coenzyme A <-> acyl carrier protein + fa6coa,Iso-C16:0 CoA Isohexadecanoyl-CoA in the cytosol. 14-methyl-pentadecanoyl-ACP[acyl-carrier-protein] transferase (EC 2.3.1.180), encoded by EC40522_RS17880 or WP_000191374.1.
- 15-methyl-hexa-decanoyl-ACP + Coenzyme A <-> acyl carrier protein + fa11coa, Iso-C17:0 CoA Isoheptadecanoyl-CoA in the cytosol. 15-methyl-hexa-decanoyl-ACP[acyl-carrier-protein] transferase (EC 2.3.1.180), encoded by EC40522_RS17880 or WP_000191374.1.
- 13-methyl-tetra-decanoyl-ACP + Coenzyme A <-> acyl carrier protein + fa3coa,Iso-C15:0 CoA Isopentadecanoyl-CoA in the cytosol. 13-methyl-tetra-decanoyl-ACP[acyl-carrier-protein] transferase (EC 2.3.1.180), encoded by WP_000191374.1 or EC40522_RS17880.
- 12-methyl-tridecanoyl-ACP + Coenzyme A <-> acyl carrier protein + fa1coa,Iso-C14:0 CoA Isotetradecanoyl-CoA in the cytosol. 12-methyl-tridecanoyl-ACP[acyl-carrier-protein] transferase (EC 2.3.1.180), encoded by WP_000191374.1 or EC40522_RS17880.
- acyl carrier protein + Isovaleryl-CoA <-> 3-methylbutanoyl-ACP,isovaleryl-ACP + Coenzyme A in the cytosol. 3-methylbutanoyl-CoA[acyl-carrier-protein] transferase (EC 2.3.1.180), encoded by EC40522_RS17880 or WP_000191374.1.
- Coenzyme A + Palmitoyl-ACP (n-C16:0ACP) <-> acyl carrier protein + Palmitoyl-CoA (n-C16:0CoA) in the cytosol. hexadecanoyl-ACP[acyl-carrier-protein] transferase (EC 2.3.1.180), encoded by WP_000191374.1 or EC40522_RS17880.
- Coenzyme A + Octadecanoyl-ACP (n-C18:0ACP) <-> acyl carrier protein + Stearoyl-CoA (n-C18:0CoA) in the cytosol. stearyl-ACP[acyl-carrier-protein] transferase (EC 2.3.1.180), encoded by WP_000191374.1 or EC40522_RS17880.
- Coenzyme A + Myristoyl-ACP (n-C14:0ACP) <-> acyl carrier protein + Tetradecanoyl-CoA (n-C14:0CoA) in the cytosol. tetradecanoyl-ACP[acyl-carrier-protein] transferase (EC 2.3.1.180), encoded by EC40522_RS17880 or WP_000191374.1.
- 1-tetradecanoyl-sn-glycerol 3-phosphate + Tetradecanoyl-CoA (n-C14:0CoA) -> Coenzyme A + 1,2-ditetradecanoyl-sn-glycerol 3-phosphate in the cytosol. myristoyl-1-acylglycerol-3-phosphate O-acyltransferase (EC 2.3.1.51), encoded by WP_000965712.1 or EC40522_RS03615.
- CTP + proton + 1,2-ditetradecanoyl-sn-glycerol 3-phosphate -> CDP-1,2-ditetradecanoylglycerol + Diphosphate in the cytosol. CDP-diacylglycerol synthetase (n-C14:0) (EC 2.7.7.41), encoded by WP_000922447.1 or EC40522_RS08260 or EC40522_RS22490.
- CDP-1,2-ditetradecanoylglycerol + Water -> CMP + 2 proton + 1,2-ditetradecanoyl-sn-glycerol 3-phosphate in the cytosol. CDP-Diacylglycerol pyrophostatase (n-C14:0) (EC 3.6.1.26), encoded by EC40522_RS02180.
- CDP-1,2-ditetradecanoylglycerol + Glycerol 3-phosphate -> CMP + proton + Phosphatidylglycerophosphate (ditetradecanoyl, n-C14:0) in the cytosol. Phosphatidylglycerol synthase (n-C14:0) (EC 2.7.8.5), encoded by EC40522_RS08265 or EC40522_RS25495 or WP_001160187.1.
- Water + Phosphatidylglycerophosphate (ditetradecanoyl, n-C14:0) -> Phosphatidylglycerol (ditetradecanoyl, n-C14:0) + hydrogenphosphate in the cytosol. phosphatidylglycerol phosphate phosphatase (n-C14:0) (EC 3.1.3.27), encoded by (WP_000154055.1 or EC40522_RS23815) or (WP_001256539.1 or EC40522_RS06880).
- 2 Phosphatidylglycerol (ditetradecanoyl, n-C14:0) <-> cardiolipin (tetratetradecanoyl, n-C14:0) + Glycerol in the cytosol. myristoyl-cardiolipin synthase (EC 2.7.8.-), encoded by EC40522_RS04315 or EC40522_RS15835.
- 2 Phosphatidylglycerol (dihexadecanoyl, n-C16:0) <-> cardiolipin (tetrahexadecanoyl, n-C16:0) + Glycerol in the cytosol. palmitoyl-cardiolipin synthase (EC 2.7.8.-), encoded by EC40522_RS15835 or EC40522_RS04315.
- 2 Phosphatidylglycerol (dioctadecanoyl, n-C18:0) <-> cardiolipin (tetraoctadecanoyl, n-C18:0) + Glycerol in the cytosol. stearoyl-cardiolipin synthase (EC 2.7.8.-), encoded by EC40522_RS15835 or EC40522_RS04315.
- 2 Phosphatidylglycerol (12-methyl-tetradecanoyl, anteiso-C15) <-> cardiolipin (12-methyl-tetradecanoyl, anteiso-C15) + Glycerol in the cytosol. anteisopentadecanoyl-cardiolipin synthase (EC 2.7.8.-), encoded by EC40522_RS04315 or EC40522_RS15835.
- 2 Phosphatidylglycerol (14-methyl-hexadecanoyl, anteiso-C17) <-> cardiolipin (14-methyl-hexadecanoyl, anteiso-C17) + Glycerol in the cytosol. anteisoheptadecanoyl-cardiolipin synthase (EC 2.7.8.-), encoded by EC40522_RS04315 or EC40522_RS15835.
- 2 Phosphatidylglycerol (12-methyltridecanoyl, iso-C14) <-> cardiolipin (12-methyl-tridecanoyl, iso-C14) + Glycerol in the cytosol. isotetradecanoyl-cardiolipin synthase (EC 2.7.8.-), encoded by EC40522_RS15835 or EC40522_RS04315.
- 2 Phosphatidylglycerol (13-methyltetradecanoyl, iso-C15) <-> cardiolipin (13-methyl-tetradecanoyl, iso-C15) + Glycerol in the cytosol. isopentadecanoyl-cardiolipin synthase (EC 2.7.8.-), encoded by EC40522_RS04315 or EC40522_RS15835.
- 2 Phosphatidylglycerol (14-methylpentadecanoyl, iso-C16) <-> cardiolipin (14-methyl-pentadecanoyl, iso-C16) + Glycerol in the cytosol. isohexadecanoyl-cardiolipin synthase (EC 2.7.8.-), encoded by EC40522_RS04315 or EC40522_RS15835.
- 2 Phosphatidylglycerol (15-methyl-hexadecanoyl, iso-C17) <-> cardiolipin (15-methyl-hexadecanoyl, iso-C17) + Glycerol in the cytosol. isoheptadecanoyl-cardiolipin synthase (EC 2.7.8.-), encoded by EC40522_RS15835 or EC40522_RS04315.
- Glycerol + Nicotinamide adenine dinucleotide -> glycerone + proton + Nicotinamide adenine dinucleotide - reduced in the cytosol. Glycerol dehydrogenase (EC 1.1.1.6), encoded by (EC40522_RS14735 or WP_000374004.1 or EC40522_RS02325) or (WP_000374004.1 or EC40522_RS14735 or EC40522_RS02325).
- ATP + Glycerol -> ADP + Glycerol 3-phosphate + proton in the cytosol. Glycerol Kinase (EC 2.7.1.30), encoded by WP_000136788.1 or EC40522_RS02220.
- Dodecanoyl-ACP (n-C12:0ACP) + Glycerol 3-phosphate -> 1-acyl-sn-glycerol 3-phosphate(2-) + acyl carrier protein in the cytosol. glycerol-3-phosphate acyltransferase (C12:0) (EC 2.3.1.15), encoded by (WP_001272796.1 or EC40522_RS02850) or (EC40522_RS03790 and EC40522_RS17870).
- 1-acyl-sn-glycerol 3-phosphate(2-) + Dodecanoyl-ACP (n-C12:0ACP) -> acyl carrier protein + 1,2-didodecanoyl-sn-glycerol 3-phosphate in the cytosol. 1-tetradecanoyl-sn-glycerol 3-phosphate O-acyltransferase (n-C12:0) (EC 2.3.1.51), encoded by EC40522_RS03615 or WP_000965712.1.
- CTP + proton + 1,2-didodecanoyl-sn-glycerol 3-phosphate -> CDP-1,2-didodecanoylglycerol + Diphosphate in the cytosol. CDP-diacylglycerol synthetase (n-C12:0) (EC 2.7.7.41), encoded by EC40522_RS22490 or EC40522_RS08260 or WP_000922447.1.
- CDP-1,2-didodecanoylglycerol + Water -> CMP + 2 proton + 1,2-didodecanoyl-sn-glycerol 3-phosphate in the cytosol. CDP-Diacylglycerol pyrophostatase (n-C12:0) (EC 3.6.1.26), encoded by EC40522_RS02180.
- CDP-1,2-didodecanoylglycerol + Glycerol 3-phosphate -> CMP + proton + Phosphatidylglycerophosphate (didodecanoyl, n-C12:0) in the cytosol. Phosphatidylglycerol synthase (n-C12:0) (EC 2.7.8.5), encoded by WP_001160187.1 or EC40522_RS25495 or EC40522_RS08265.
- Water + Phosphatidylglycerophosphate (didodecanoyl, n-C12:0) -> Phosphatidylglycerol (didodecanoyl, n-C12:0) + hydrogenphosphate in the cytosol. phosphatidylglycerol phosphate phosphatase (n-C14:0) (EC 3.1.3.27), encoded by (WP_000154055.1 or EC40522_RS23815) or (WP_001256539.1 or EC40522_RS06880).
- CDP-1,2-didodecanoylglycerol + L-serine -> CMP + proton + phosphatidylserine (didodecanoyl, n-C12:0) in the cytosol. Phosphatidylserine syntase (n-C12:0) (EC 2.7.8.8), encoded by EC40522_RS27200.
- proton + phosphatidylserine (didodecanoyl, n-C12:0) -> Carbon dioxide + phosphatidylethanolamine (didodecanoyl, n-C12:0) in the cytosol. Phosphatidylserine decarboxylase (n-C12:0) (EC 4.1.1.65), encoded by EC40522_RS24710.
- 1-acyl-sn-glycerol 3-phosphate(2-) + Water -> laurate + Glycerol 3-phosphate + proton in the cytosol. Lysophospholipase L1 (2-acylglycerophosphotidate, n-C12:0) (EC 3.1.1.5), encoded by WP_000487654.1 or EC40522_RS01710.
- Glycerol 3-phosphate + Myristoyl-ACP (n-C14:0ACP) -> 1-tetradecanoyl-sn-glycerol 3-phosphate + acyl carrier protein in the cytosol. glycerol-3-phosphate acyltransferase (C14:0) (EC 2.3.1.15), encoded by (WP_001272796.1 or EC40522_RS02850) or (EC40522_RS03790 and EC40522_RS17870).
- 1-tetradecanoyl-sn-glycerol 3-phosphate + Myristoyl-ACP (n-C14:0ACP) -> acyl carrier protein + 1,2-ditetradecanoyl-sn-glycerol 3-phosphate in the cytosol. 1-tetradecanoyl-sn-glycerol 3-phosphate O-acyltransferase (n-C14:0) (EC 2.3.1.51), encoded by WP_000965712.1 or EC40522_RS03615.
- 1-tetradecanoyl-sn-glycerol 3-phosphate + Water -> Glycerol 3-phosphate + proton + tetradecanoate (n-C14:0) in the cytosol. Lysophospholipase L1 (2-acylglycerophosphotidate, n-C14:0) (EC 3.1.1.5), encoded by EC40522_RS01710 or WP_000487654.1.
- Glycerol 3-phosphate + cis-tetradec-7-enoyl-[acyl-carrier protein] (n-C14:1) -> 1-tetradec-7-enoyl-sn-glycerol 3-phosphate + acyl carrier protein in the cytosol. glycerol-3-phosphate acyltransferase (C14:1) (EC 2.3.1.15), encoded by (EC40522_RS02850 or WP_001272796.1) or (EC40522_RS03790 and EC40522_RS17870).
- 1-tetradec-7-enoyl-sn-glycerol 3-phosphate + cis-tetradec-7-enoyl-[acyl-carrier protein] (n-C14:1) -> acyl carrier protein + 1,2-ditetradec-7-enoyl-sn-glycerol 3-phosphate in the cytosol. 1-tetradec-7-enoyl-sn-glycerol 3-phosphate O-acyltransferase (n-C14:1) (EC 2.3.1.51), encoded by WP_000965712.1 or EC40522_RS03615.
- CTP + proton + 1,2-ditetradec-7-enoyl-sn-glycerol 3-phosphate -> CDP-1,2-ditetradec-7-enoylglycerol + Diphosphate in the cytosol. CDP-diacylglycerol synthetase (n-C14:1) (EC 2.7.7.41), encoded by WP_000922447.1 or EC40522_RS22490 or EC40522_RS08260.
- CDP-1,2-ditetradec-7-enoylglycerol + Water -> CMP + 2 proton + 1,2-ditetradec-7-enoyl-sn-glycerol 3-phosphate in the cytosol. CDP-Diacylglycerol pyrophostatase (n-C14:1) (EC 3.6.1.26), encoded by EC40522_RS02180.
- CDP-1,2-ditetradec-7-enoylglycerol + Glycerol 3-phosphate -> CMP + proton + Phosphatidylglycerophosphate (ditetradec-7-enoyl, n-C14:1) in the cytosol. Phosphatidylglycerol synthase (n-C14:1) (EC 2.7.8.5), encoded by EC40522_RS08265 or EC40522_RS25495 or WP_001160187.1.
- Water + Phosphatidylglycerophosphate (ditetradec-7-enoyl, n-C14:1) -> Phosphatidylglycerol (ditetradec-7-enoyl, n-C14:1) + hydrogenphosphate in the cytosol. phosphatidylglycerol phosphate phosphatase (n-C14:1) (EC 3.1.3.27), encoded by (EC40522_RS23815 or WP_000154055.1) or (EC40522_RS06880 or WP_001256539.1).
- CDP-1,2-ditetradec-7-enoylglycerol + L-serine -> CMP + proton + phosphatidylserine (ditetradec-7-enoyl, n-C14:1) in the cytosol. Phosphatidylserine syntase (n-C14:1) (EC 2.7.8.8), encoded by EC40522_RS27200.
- proton + phosphatidylserine (ditetradec-7-enoyl, n-C14:1) -> Carbon dioxide + phosphatidylethanolamine (ditetradec-7-enoyl, n-C14:1) in the cytosol. Phosphatidylserine decarboxylase (n-C14:1) (EC 4.1.1.65), encoded by EC40522_RS24710.
- 1-tetradec-7-enoyl-sn-glycerol 3-phosphate + Water -> Glycerol 3-phosphate + proton + tetradecenoate (n-C14:1) in the cytosol. Lysophospholipase L1 (2-acylglycerophosphotidate, n-C14:1) (EC 3.1.1.5), encoded by WP_000487654.1 or EC40522_RS01710.
- Glycerol 3-phosphate + Palmitoyl-ACP (n-C16:0ACP) -> 1-hexadecanoyl-sn-glycerol 3-phosphate + acyl carrier protein in the cytosol. glycerol-3-phosphate acyltransferase (C16:0) (EC 2.3.1.15), encoded by (WP_001272796.1 or EC40522_RS02850) or (EC40522_RS17870 and EC40522_RS03790).
- 1-hexadecanoyl-sn-glycerol 3-phosphate + Palmitoyl-CoA (n-C16:0CoA) -> Coenzyme A + 1,2-dihexadecanoyl-sn-glycerol 3-phosphate in the cytosol. palmitoyl-1-acylglycerol-3-phosphate O-acyltransferase (EC 2.3.1.51), encoded by EC40522_RS03615 or WP_000965712.1.
- CTP + proton + 1,2-dihexadecanoyl-sn-glycerol 3-phosphate -> CDP-1,2-dihexadecanoylglycerol + Diphosphate in the cytosol. CDP-diacylglycerol synthetase (n-C16:0) (EC 2.7.7.41), encoded by WP_000922447.1 or EC40522_RS08260 or EC40522_RS22490.
- CDP-1,2-dihexadecanoylglycerol + Water -> CMP + 2 proton + 1,2-dihexadecanoyl-sn-glycerol 3-phosphate in the cytosol. CDP-Diacylglycerol pyrophostatase (n-C16:0) (EC 3.6.1.26), encoded by EC40522_RS02180.
- CDP-1,2-dihexadecanoylglycerol + Glycerol 3-phosphate -> CMP + proton + Phosphatidylglycerophosphate (dihexadecanoyl, n-C16:0) in the cytosol. Phosphatidylglycerol synthase (n-C16:0) (EC 2.7.8.5), encoded by EC40522_RS25495 or EC40522_RS08265 or WP_001160187.1.
- Water + Phosphatidylglycerophosphate (dihexadecanoyl, n-C16:0) -> Phosphatidylglycerol (dihexadecanoyl, n-C16:0) + hydrogenphosphate in the cytosol. phosphatidylglycerol phosphate phosphatase (n-C16:0) (EC 3.1.3.27), encoded by (EC40522_RS23815 or WP_000154055.1) or (EC40522_RS06880 or WP_001256539.1).
- CDP-1,2-dihexadecanoylglycerol + L-serine -> CMP + proton + phosphatidylserine (dihexadecanoyl, n-C16:0) in the cytosol. Phosphatidylserine syntase (n-C16:0) (EC 2.7.8.8), encoded by EC40522_RS27200.
- proton + phosphatidylserine (dihexadecanoyl, n-C16:0) -> Carbon dioxide + phosphatidylethanolamine (dihexadecanoyl, n-C16:0) in the cytosol. Phosphatidylserine decarboxylase (n-C16:0) (EC 4.1.1.65), encoded by EC40522_RS24710.
- 1-hexadecanoyl-sn-glycerol 3-phosphate + Palmitoyl-ACP (n-C16:0ACP) -> acyl carrier protein + 1,2-dihexadecanoyl-sn-glycerol 3-phosphate in the cytosol. 1-hexadecanoyl-sn-glycerol 3-phosphate O-acyltransferase (n-C16:0) (EC 2.3.1.51), encoded by WP_000965712.1 or EC40522_RS03615.
- 1-hexadecanoyl-sn-glycerol 3-phosphate + Water -> Glycerol 3-phosphate + proton + Hexadecanoate (n-C16:0) in the cytosol. Lysophospholipase L1 (2-acylglycerophosphotidate, n-C16:0) (EC 3.1.1.5), encoded by EC40522_RS01710 or WP_000487654.1.
- Glycerol 3-phosphate + cis-hexadec-9-enoyl-[acyl-carrier protein] (n-C16:1) -> 1-hexadec-9-enoyl-sn-glycerol 3-phosphate + acyl carrier protein in the cytosol. glycerol-3-phosphate acyltransferase (C16:1) (EC 2.3.1.15), encoded by (EC40522_RS02850 or WP_001272796.1) or (EC40522_RS03790 and EC40522_RS17870).
- 1-hexadec-9-enoyl-sn-glycerol 3-phosphate + cis-hexadec-9-enoyl-[acyl-carrier protein] (n-C16:1) -> acyl carrier protein + 1,2-dihexadec-9-enoyl-sn-glycerol 3-phosphate in the cytosol. 1-hexadec-7-enoyl-sn-glycerol 3-phosphate O-acyltransferase (n-C16:1) (EC 2.3.1.51), encoded by WP_000965712.1 or EC40522_RS03615.
- CTP + proton + 1,2-dihexadec-9-enoyl-sn-glycerol 3-phosphate -> CDP-1,2-dihexadec-9-enoylglycerol + Diphosphate in the cytosol. CDP-diacylglycerol synthetase (n-C16:1) (EC 2.7.7.41), encoded by WP_000922447.1 or EC40522_RS08260 or EC40522_RS22490.
- CDP-1,2-dihexadec-9-enoylglycerol + Water -> CMP + 2 proton + 1,2-dihexadec-9-enoyl-sn-glycerol 3-phosphate in the cytosol. CDP-Diacylglycerol pyrophostatase (n-C16:1) (EC 3.6.1.26), encoded by EC40522_RS02180.
- CDP-1,2-dihexadec-9-enoylglycerol + Glycerol 3-phosphate -> CMP + proton + Phosphatidylglycerophosphate (dihexadec-9-enoyl, n-C16:1) in the cytosol. Phosphatidylglycerol synthase (n-C16:1) (EC 2.7.8.5), encoded by WP_001160187.1 or EC40522_RS25495 or EC40522_RS08265.
- Water + Phosphatidylglycerophosphate (dihexadec-9-enoyl, n-C16:1) -> Phosphatidylglycerol (dihexadec-9-enoyl, n-C16:1) + hydrogenphosphate in the cytosol. phosphatidylglycerol phosphate phosphatase (n-C16:1) (EC 3.1.3.27), encoded by (EC40522_RS23815 or WP_000154055.1) or (WP_001256539.1 or EC40522_RS06880).
- CDP-1,2-dihexadec-9-enoylglycerol + L-serine -> CMP + proton + phosphatidylserine (dihexadec-9-enoyl, n-C16:1) in the cytosol. Phosphatidylserine syntase (n-C16:1) (EC 2.7.8.8), encoded by EC40522_RS27200.
- proton + phosphatidylserine (dihexadec-9-enoyl, n-C16:1) -> Carbon dioxide + phosphatidylethanolamine (dihexadec-9enoyl, n-C16:1) in the cytosol. Phosphatidylserine decarboxylase (n-C16:1) (EC 4.1.1.65), encoded by EC40522_RS24710.
- 1-hexadec-9-enoyl-sn-glycerol 3-phosphate + Water -> Glycerol 3-phosphate + proton + Hexadecenoate (n-C16:1) in the cytosol. Lysophospholipase L1 (2-acylglycerophosphotidate, n-C16:1) (EC 3.1.1.5), encoded by WP_000487654.1 or EC40522_RS01710.
- Glycerol 3-phosphate + Octadecanoyl-ACP (n-C18:0ACP) -> 1-octadecanoyl-sn-glycerol 3-phosphate + acyl carrier protein in the cytosol. glycerol-3-phosphate acyltransferase (C18:0) (EC 2.3.1.15), encoded by (WP_001272796.1 or EC40522_RS02850) or (EC40522_RS03790 and EC40522_RS17870).
- 1-octadecanoyl-sn-glycerol 3-phosphate + Stearoyl-CoA (n-C18:0CoA) -> Coenzyme A + 1,2-dioctadecanoyl-sn-glycerol 3-phosphate in the cytosol. stearoyl-1-acylglycerol-3-phosphate O-acyltransferase (EC 2.3.1.51), encoded by WP_000965712.1 or EC40522_RS03615.
- CTP + proton + 1,2-dioctadecanoyl-sn-glycerol 3-phosphate -> CDP-1,2-dioctadecanoylglycerol + Diphosphate in the cytosol. CDP-diacylglycerol synthetase (n-C18:0) (EC 2.7.7.41), encoded by EC40522_RS08260 or EC40522_RS22490 or WP_000922447.1.
- CDP-1,2-dioctadecanoylglycerol + Water -> CMP + 2 proton + 1,2-dioctadecanoyl-sn-glycerol 3-phosphate in the cytosol. CDP-Diacylglycerol pyrophostatase (n-C18:0) (EC 3.6.1.26), encoded by EC40522_RS02180.
- CDP-1,2-dioctadecanoylglycerol + Glycerol 3-phosphate -> CMP + proton + Phosphatidylglycerophosphate (dioctadecanoyl, n-C18:0) in the cytosol. Phosphatidylglycerol synthase (n-C18:0) (EC 2.7.8.5), encoded by WP_001160187.1 or EC40522_RS25495 or EC40522_RS08265.
- Water + Phosphatidylglycerophosphate (dioctadecanoyl, n-C18:0) -> Phosphatidylglycerol (dioctadecanoyl, n-C18:0) + hydrogenphosphate in the cytosol. phosphatidylglycerol phosphate phosphatase (n-C18:0) (EC 3.1.3.27), encoded by (EC40522_RS23815 or WP_000154055.1) or (EC40522_RS06880 or WP_001256539.1).
- CDP-1,2-dioctadecanoylglycerol + L-serine -> CMP + proton + phosphatidylserine (dioctadecanoyl, n-C18:0) in the cytosol. Phosphatidylserine syntase (n-C18:0) (EC 2.7.8.8), encoded by EC40522_RS27200.
- proton + phosphatidylserine (dioctadecanoyl, n-C18:0) -> Carbon dioxide + phosphatidylethanolamine (dioctadecanoyl, n-C18:0) in the cytosol. Phosphatidylserine decarboxylase (n-C18:0) (EC 4.1.1.65), encoded by EC40522_RS24710.
- 1-octadecanoyl-sn-glycerol 3-phosphate + Octadecanoyl-ACP (n-C18:0ACP) -> acyl carrier protein + 1,2-dioctadecanoyl-sn-glycerol 3-phosphate in the cytosol. 1-octadecanoyl-sn-glycerol 3-phosphate O-acyltransferase (n-C18:0) (EC 2.3.1.51), encoded by EC40522_RS03615 or WP_000965712.1.
- 1-octadecanoyl-sn-glycerol 3-phosphate + Water -> Glycerol 3-phosphate + proton + octadecanoate (n-C18:0) in the cytosol. Lysophospholipase L1 (2-acylglycerophosphotidate, n-C18:0) (EC 3.1.1.5), encoded by WP_000487654.1 or EC40522_RS01710.
- Glycerol 3-phosphate + cis-octadec-11-enoyl-[acyl-carrier protein] (n-C18:1) -> 1-octadec-11-enoyl-sn-glycerol 3-phosphate + acyl carrier protein in the cytosol. glycerol-3-phosphate acyltransferase (C18:1) (EC 2.3.1.15), encoded by (WP_001272796.1 or EC40522_RS02850) or (EC40522_RS03790 and EC40522_RS17870).
- 1-octadec-11-enoyl-sn-glycerol 3-phosphate + cis-octadec-11-enoyl-[acyl-carrier protein] (n-C18:1) -> acyl carrier protein + 1,2-dioctadec-11-enoyl-sn-glycerol 3-phosphate in the cytosol. 1-octadec-7-enoyl-sn-glycerol 3-phosphate O-acyltransferase (n-C18:1) (EC 2.3.1.51), encoded by EC40522_RS03615 or WP_000965712.1.
- CTP + proton + 1,2-dioctadec-11-enoyl-sn-glycerol 3-phosphate -> CDP-1,2-dioctadec-11-enoylglycerol + Diphosphate in the cytosol. CDP-diacylglycerol synthetase (n-C18:1) (EC 2.7.7.41), encoded by EC40522_RS22490 or EC40522_RS08260 or WP_000922447.1.
- CDP-1,2-dioctadec-11-enoylglycerol + Water -> CMP + 2 proton + 1,2-dioctadec-11-enoyl-sn-glycerol 3-phosphate in the cytosol. CDP-Diacylglycerol pyrophostatase (n-C18:1) (EC 3.6.1.26), encoded by EC40522_RS02180.
- CDP-1,2-dioctadec-11-enoylglycerol + Glycerol 3-phosphate -> CMP + proton + Phosphatidylglycerophosphate (dioctadec-11-enoyl, n-C18:1) in the cytosol. Phosphatidylglycerol synthase (n-C18:1) (EC 2.7.8.5), encoded by EC40522_RS25495 or EC40522_RS08265 or WP_001160187.1.
- Water + Phosphatidylglycerophosphate (dioctadec-11-enoyl, n-C18:1) -> Phosphatidylglycerol (dioctadec-11-enoyl, n-C18:1) + hydrogenphosphate in the cytosol. phosphatidylglycerol phosphate phosphatase (n-C18:1) (EC 3.1.3.27), encoded by (EC40522_RS23815 or WP_000154055.1) or (EC40522_RS06880 or WP_001256539.1).
- CDP-1,2-dioctadec-11-enoylglycerol + L-serine -> CMP + proton + phosphatidylserine (dioctadec-11-enoyl, n-C18:1) in the cytosol. Phosphatidylserine syntase (n-C18:1) (EC 2.7.8.8), encoded by EC40522_RS27200.
- proton + phosphatidylserine (dioctadec-11-enoyl, n-C18:1) -> Carbon dioxide + phosphatidylethanolamine (dioctadec-11-enoyl, n-C18:1) in the cytosol. Phosphatidylserine decarboxylase (n-C18:1) (EC 4.1.1.65), encoded by EC40522_RS24710.
- 1-octadec-11-enoyl-sn-glycerol 3-phosphate + Water -> Glycerol 3-phosphate + proton + octadecenoate (n-C18:1) in the cytosol. Lysophospholipase L1 (2-acylglycerophosphotidate, n-C18:1) (EC 3.1.1.5), encoded by WP_000487654.1 or EC40522_RS01710.
- fa4coa,Anteiso-C15:0 CoA Anteisopentadecanoyl-CoA + Glycerol 3-phosphate + proton -> 1-anteisopentadecanoyl-sn-glycerol 3-phosphate (12-methyl-tetradecanoyl, anteiso-C15) + Coenzyme A in the cytosol. anteisopentadecanoyl-glycerol-3-phosphate O-acyltransferase (EC 2.3.1.15), encoded by (WP_001272796.1 or EC40522_RS02850) or (EC40522_RS17870 and EC40522_RS03790).
- 1-anteisopentadecanoyl-sn-glycerol 3-phosphate (12-methyl-tetradecanoyl, anteiso-C15) + fa4coa,Anteiso-C15:0 CoA Anteisopentadecanoyl-CoA -> Coenzyme A + proton + 1,2-dianteisopentadecanoyl-sn-glycerol 3-phosphate (12-methyl-tetradecanoyl, anteiso-C15) in the cytosol. anteisopentadecanoyl-1-acylglycerol-3-phosphate O-acyltransferase (EC 2.3.1.51), encoded by EC40522_RS03615 or WP_000965712.1.
- CTP + proton + 1,2-dianteisopentadecanoyl-sn-glycerol 3-phosphate (12-methyl-tetradecanoyl, anteiso-C15) -> CDP-1,2-dianteisopentadecanoylglycerol (12-methyl-tetradecanoyl, anteiso-C15) + Diphosphate in the cytosol. anteisopentadecanoyl-phosphatidate cytidylyltransferase (EC 2.7.7.41), encoded by WP_000922447.1 or EC40522_RS22490 or EC40522_RS08260.
- CDP-1,2-dianteisopentadecanoylglycerol (12-methyl-tetradecanoyl, anteiso-C15) + Glycerol 3-phosphate -> CMP + proton + Phosphatidylglycerophosphate (12-methyl-tetradecanoyl, anteiso-C15) in the cytosol. anteisopentadecanoyl-CDPdiacylglycerolsn-glycerol-3-phosphate 3-phosphatidyltransferase (EC 2.7.8.5), encoded by WP_001160187.1 or EC40522_RS08265 or EC40522_RS25495.
- Water + Phosphatidylglycerophosphate (12-methyl-tetradecanoyl, anteiso-C15) -> Phosphatidylglycerol (12-methyl-tetradecanoyl, anteiso-C15) + hydrogenphosphate in the cytosol. anteisopentadecanoyl-Phosphatidylglycerophosphate phosphohydrolase (EC 3.1.3.27), encoded by (WP_000154055.1 or EC40522_RS23815) or (WP_001256539.1 or EC40522_RS06880).
- CDP-1,2-dianteisopentadecanoylglycerol (12-methyl-tetradecanoyl, anteiso-C15) + L-serine -> CMP + proton + Phosphatidylserine (12-methyl-tetradecanoyl, anteiso-C15) in the cytosol. anteisopentadecanoyl-CDPdiacylglycerol-serine O-phosphatidyltransferase (EC 2.7.8.8), encoded by EC40522_RS27200.
- proton + Phosphatidylserine (12-methyl-tetradecanoyl, anteiso-C15) -> Carbon dioxide + Phosphatidylethanolamine (12-methyl-tetradecanoyl, anteiso-C15) in the cytosol. anteisopentadecanoyl-phosphatidylserine decarboxylase (EC 4.1.1.65), encoded by EC40522_RS24710.
- fa12coa,Anteiso-C17:0 CoA Anteisoheptadecanoyl-CoA + Glycerol 3-phosphate -> 1-anteisoheptadecanoyl-sn-glycerol 3-phosphate (14-methyl-hexadecanoyl, anteiso-C17) + Coenzyme A in the cytosol. anteisoheptadecanoyl-glycerol-3-phosphate O-acyltransferase (EC 2.3.1.15), encoded by (WP_001272796.1 or EC40522_RS02850) or (EC40522_RS03790 and EC40522_RS17870).
- 1-anteisoheptadecanoyl-sn-glycerol 3-phosphate (14-methyl-hexadecanoyl, anteiso-C17) + fa12coa,Anteiso-C17:0 CoA Anteisoheptadecanoyl-CoA -> Coenzyme A + 1,2-dianteisoheptadecanoyl-sn-glycerol 3-phosphate (14-methyl-hexadecanoyl, anteiso-C17) in the cytosol. anteisoheptadecanoyl-1-acylglycerol-3-phosphate O-acyltransferase (EC 2.3.1.51), encoded by WP_000965712.1 or EC40522_RS03615.
- CTP + proton + 1,2-dianteisoheptadecanoyl-sn-glycerol 3-phosphate (14-methyl-hexadecanoyl, anteiso-C17) -> CDP-1,2-dianteisoheptadecanoylglycerol (14-methyl-hexadecanoyl, anteiso-C17) + Diphosphate in the cytosol. anteisoheptadecanoyl-phosphatidate cytidylyltransferase (EC 2.7.7.41), encoded by WP_000922447.1 or EC40522_RS22490 or EC40522_RS08260.
- CDP-1,2-dianteisoheptadecanoylglycerol (14-methyl-hexadecanoyl, anteiso-C17) + Glycerol 3-phosphate -> CMP + proton + Phosphatidylglycerophosphate (14-methyl-hexadecanoyl, anteiso-C17) in the cytosol. anteisoheptadecanoyl-CDPdiacylglycerolsn-glycerol-3-phosphate 3-phosphatidyltransferase (EC 2.7.8.5), encoded by WP_001160187.1 or EC40522_RS25495 or EC40522_RS08265.
- Water + Phosphatidylglycerophosphate (14-methyl-hexadecanoyl, anteiso-C17) -> Phosphatidylglycerol (14-methyl-hexadecanoyl, anteiso-C17) + hydrogenphosphate in the cytosol. anteisoheptadecanoyl-Phosphatidylglycerophosphate phosphohydrolase (EC 3.1.3.27), encoded by (WP_000154055.1 or EC40522_RS23815) or (WP_001256539.1 or EC40522_RS06880).
- CDP-1,2-dianteisoheptadecanoylglycerol (14-methyl-hexadecanoyl, anteiso-C17) + L-serine -> CMP + proton + Phosphatidylserine (14-methyl-hexadecanoyl, anteiso-C17) in the cytosol. anteisoheptadecanoyl-CDPdiacylglycerol-serine O-phosphatidyltransferase (EC 2.7.8.8), encoded by EC40522_RS27200.
- proton + Phosphatidylserine (14-methyl-hexadecanoyl, anteiso-C17) -> Carbon dioxide + Phosphatidylethanolamine (14-methyl-hexadecanoyl, anteiso-C17) in the cytosol. anteisoheptadecanoyl-phosphatidylserine decarboxylase (EC 4.1.1.65), encoded by EC40522_RS24710.
- Glycerol 3-phosphate + proton + fa1coa,Iso-C14:0 CoA Isotetradecanoyl-CoA -> 1-isotetradecanoyl-sn-glycerol 3-phosphate (12-methyl-tridecanoyl, iso-C14) + Coenzyme A in the cytosol. isotetradecanoyl-glycerol-3-phosphate O-acyltransferase (EC 2.3.1.15), encoded by (WP_001272796.1 or EC40522_RS02850) or (EC40522_RS17870 and EC40522_RS03790).